# Flagellar assembly - Xanthomonas citri subsp. citri UI6
KEGG pathway xcj02040
Organism: Xanthomonas citri subsp. citri UI6 (Prokaryotes > Bacteria > other Gammaproteobacteria > Xanthomonas)
Projected from a reference pathway through KEGG orthologs, so not all of it need apply to this organism.
Class: Cellular Processes > Cell motility

Genes:
J158_02101: flagellar hook-basal body complex protein FliE [K02408]
J158_02100: flagellar basal-body M-ring protein/flagellar hook-basal body protein (fliF) [K02409]
J158_02099: flagellar motor switch protein FliG [K02410]
J158_02098: Flagellar biosynthesis/type III secretory pathway protein [K02411]
J158_02097: ATPase FliI/YscN family [K02412; EC 7.4.2.8]
J158_02096: flagellar export protein FliJ [K02413]
J158_02095: Flagellar hook-length control protein [K02414]
J158_02094: Flagellar basal body-associated protein [K02415]
J158_02093: flagellar motor switch protein FliM [K02416]
J158_02092: flagellar motor switch protein FliN [K02417]
J158_02091: flagellar biosynthetic protein FliO [K02418]
J158_02090: flagellar biosynthetic protein FliP [K02419]
J158_02088: Flagellar biosynthesis pathway, component FliQ [K02420]
J158_02087: flagellar biosynthetic protein FliR [K02421]
J158_02082: flagellar biosynthesis protein FlhA [K02400]
J158_02083: flagellar biosynthetic protein FlhB [K02401]
J158_02134: flagella basal body P-ring formation protein FlgA [K02386]
J158_02132: flagellar basal-body rod protein FlgB [K02387]
J158_02131: flagellar basal-body rod protein FlgC [K02388]
J158_02130: Flagellar hook capping protein [K02389]
J158_02129: flagellar hook-basal body protein [K02390]
J158_02128: flagellar basal-body rod protein FlgF [K02391]
J158_02127: flagellar basal-body rod protein FlgG, Gram-negative bacteria [K02392]
J158_02126: Flagellar basal body L-ring protein [K02393]
J158_02125: Flagellar basal-body P-ring protein [K02394]
J158_02124: flagellar rod assembly protein/muramidase FlgJ [K02395]
J158_02123: flagellar hook-associated protein FlgK [K02396]
J158_02122: flagellar hook-associated protein 3 [K02397]
J158_02121: Flagellin [K02406]
J158_02120: Flagellar capping protein [K02407]
J158_02119: flagellar biosynthetic protein FliS [K02422]
J158_02054: Flagellar motor component [K02556]
J158_03854: flagellar motor stator protein MotA [K02556]
J158_02053: Flagellar motor protein [K02557]
J158_03855: Flagellar motor protein [K02557]
J158_02135: anti-sigma-28 factor, FlgM family [K02398]
J158_03942: RNA polymerase, sigma 70 subunit, RpoD [K03086]
J158_02113: transcriptional regulator [K10941]
J158_02115: RNA polymerase, sigma 54 subunit, RpoN/SigL [K03092]
J158_03136: RNA polymerase, sigma 54 subunit, RpoN/SigL [K03092]
J158_02079: RNA polymerase, sigma 28 subunit, SigD/FliA/WhiG [K02405]
